One subsystem of Oleispira_sp_MAG_03_testmultiplegenomes (TheMEMOLab/SalmonMicrobialGenomeAtlas_SMGA), a genome-scale metabolic model of an organism or community that the file does not name: 8 reactions and 9 genes.

1. Carbamoyl-Phosphate Synthase (Glutamine-Hydrolysing), EC 6.3.5.5
   2 ATP + L-glutamine + Water + Bicarbonate → 2 ADP + Carbamoyl phosphate + L-glutamate + 2 proton + hydrogenphosphate  (cytosol)
   Genes: Oleispira_sp._MAG_03__testmultiplegenomes.RAST.CDS.998 and Oleispira_sp._MAG_03__testmultiplegenomes.RAST.CDS.999

2. aspartate carbamoyltransferase, EC 2.1.3.2
   L-aspartate + Carbamoyl phosphate → N-Carbamoyl-L-aspartate + proton + hydrogenphosphate  (cytosol)
   Genes: Oleispira_sp._MAG_03__testmultiplegenomes.RAST.CDS.2679

3. Dihydroorotase, EC 3.5.2.3
   (S)-dihydroorotate + Water ⇌ N-Carbamoyl-L-aspartate + proton  (cytosol)
   Genes: Oleispira_sp._MAG_03__testmultiplegenomes.RAST.CDS.2680 or Oleispira_sp._MAG_03__testmultiplegenomes.RAST.CDS.1265

4. CTP Synthase (Glutamine), EC 6.3.4.2
   ATP + L-glutamine + Water + UTP → ADP + CTP + L-glutamate + 2 proton + hydrogenphosphate  (cytosol)
   Genes: Oleispira_sp._MAG_03__testmultiplegenomes.RAST.CDS.207

5. dihydoorotic acid dehydrogenase (quinone8)
   (S)-dihydroorotate + Ubiquinone-8 → Orotate + Ubiquinol-8  (cytosol)
   Genes: Oleispira_sp._MAG_03__testmultiplegenomes.RAST.CDS.722

6. Orotidine-5-phosphate pyrophosphate phosphoribosyltransferase
   Orotate + 5-Phospho-alpha-D-ribose 1-diphosphate → Orotidine 5-phosphate + Diphosphate  (cytosol)
   Genes: Oleispira_sp._MAG_03__testmultiplegenomes.RAST.CDS.2729

7. Orotidine-5-Phosphate Decarboxylase, EC 4.1.1.23
   proton + Orotidine 5-phosphate → Carbon dioxide + UMP  (cytosol)
   Genes: Oleispira_sp._MAG_03__testmultiplegenomes.RAST.CDS.1847

8. dihydroorotic acid (menaquinone-8)
   (S)-dihydroorotate + Menaquinone 8 → Menaquinol 8 + Orotate  (cytosol)
   Genes: Oleispira_sp._MAG_03__testmultiplegenomes.RAST.CDS.722

Subsystem: Pyrimidine synthesis